Phosphatidylethanolamine Biosynthesis PE(20:5(5Z,8Z,11Z,14Z,17Z)/18:1(11Z)) (PW133211)

Organism: Mus musculus
Category: Metabolic
Propagated by homology from PW016484

Description:
Phosphatidylethanolamines (PE) are a class of phospholipids that incorporate a phosphoric acid headgroup into a diacylglycerol backbone. They are the second most abundant phospholipid in eukaryotic cell membranes, and contrary to phosphatidylcholine, it is concentrated with phosphatidylserine in the cell membrane's inner leaflet. In Homo sapiens, there exist two phosphatidylethanolamine biosynthesis pathways. In the visualization, all enzymes that are dark green in colour are membrane-localized. The first pathway synthesizes phosphatidylethanolamine from ethanolamine via the Kennedy pathway. First, the cytosol-localized enzyme choline/ethanolamine kinase catalyzes the conversion of choline into phosphocholine. Second, choline-phosphate cytidylyltransferase, localized to the endoplasmic reticulum membrane, catalyzes the conversion of phosphocholine to CDP-choline. Last, choline/ethanolaminephosphotransferase catalyzes phosphatidylcholine biosynthesis from CDP-choline. It requires either magnesium or manganese ions as cofactors. Phosphatidylethanolamine is also synthesized from phosphatidylserine at the mitochondrial inner membrane by phosphatidylserine decarboxylase. Phosphatidylserine, itself, is synthesized using a base-exchange reaction with phosphatidylcholine. This reaction is catalyzed by phosphatidylserine synthase which is located in the endoplasmic reticulum membrane.

Reactions among these elements:
1. Ethanolamine + Adenosine triphosphate => O-Phosphoethanolamine + Adenosine diphosphate + Hydrogen Ion; catalysed by Choline/ethanolamine kinase (Chka)
2. Cytidine triphosphate + O-Phosphoethanolamine => Pyrophosphate + CDP-ethanolamine; catalysed by Ethanolamine-phosphate cytidylyltransferase (Pcyt2)
3. CDP-ethanolamine + DG(20:5(5Z,8Z,11Z,14Z,17Z)/18:1(11Z)/0:0) => Cytidine monophosphate + PE(20:5(5Z,8Z,11Z,14Z,17Z)/18:1(11Z)); catalysed by Choline/ethanolaminephosphotransferase
4. PC(20:5(5Z,8Z,11Z,14Z,17Z)/18:1(11Z)) + L-Serine => Choline + PS(20:5(5Z,8Z,11Z,14Z,17Z)/18:1(11Z)); catalysed by Phosphatidylserine synthase
5. PS(20:5(5Z,8Z,11Z,14Z,17Z)/18:1(11Z)) => PE(20:5(5Z,8Z,11Z,14Z,17Z)/18:1(11Z)) + Carbon dioxide; catalysed by Phosphatidylserine decarboxylase

Proteins:
Ethanolamine-phosphate cytidylyltransferase (Pcyt2, Q922E4)

Metabolites:
Adenosine diphosphate; Adenosine triphosphate; Carbon dioxide; CDP-ethanolamine; Choline; Cytidine monophosphate; Cytidine triphosphate; DG(20:5(5Z,8Z,11Z,14Z,17Z)/18:1(11Z)/0:0); Ethanolamine; Hydrogen Ion; L-Serine; O-Phosphoethanolamine; PC(20:5(5Z,8Z,11Z,14Z,17Z)/18:1(11Z)); PE(20:5(5Z,8Z,11Z,14Z,17Z)/18:1(11Z)); Phosphatidylcholine; PS(20:5(5Z,8Z,11Z,14Z,17Z)/18:1(11Z)); Pyrophosphate